Fatty Acid Degradation in an organism or community that the file does not name
Subsystem of SRR9205876.asm1 (Gibbons-Lab/2021_microbiome_course_data), a genome-scale metabolic model of an organism or community that the file does not name. It holds 5 reactions and 6 genes.
The model file names no subsystems; reactions are grouped by the subsystem or pathway that their identifiers have in BiGG, VMH, KEGG or MetaCyc, so a group may be only a fragment of its pathway.

1. Acyl-CoA dehydrogenase (butanoyl-CoA) (ACOAD1), EC 1.3.1.44, 1.3.1.9, 1.3.99.2
   Crotonoyl-CoA + H+ + NADH -> Butanoyl-CoA + NAD+  (cytosol)
   Genes: k141_40_154

2. Acyl-CoA dehydrogenase (hexanoyl-CoA) (ACOAD2), EC 1.3.1.44
   H+ + Trans-Hex-2-enoyl-CoA + NADH <-> Hexanoyl-CoA (n-C6:0CoA) + NAD+  (cytosol)
   Genes: k141_40_154

3. Acyl-CoA dehydrogenase (octanoyl-CoA) (ACOAD3), EC 1.3.99.3
   NAD+ + Octanoyl-CoA (n-C8:0CoA) <-> H+ + NADH + Trans-Oct-2-enoyl-CoA  (cytosol)
   Genes: k141_40_154

4. Fatty acid  CoA ligase  tetradecanoate (FACOAL140)
   ATP + CoA + Tetradecanoate (n-C14:0) -> AMP + Diphosphate + Tetradecanoyl-CoA (n-C14:0CoA)  (cytosol)
   Genes: k141_23_197 or k141_27_173 or k141_47_121 or k141_4_32 or k141_53_73

5. Acyl-CoA dehydrogenase (tetradecanoyl-CoA) (ACOAD6), EC 1.3.99.3
   NAD+ + Tetradecanoyl-CoA (n-C14:0CoA) <-> H+ + NADH + Trans-Tetradec-2-enoyl-CoA  (cytosol)
   Genes: k141_40_154

Genes: k141_40_154, k141_23_197, k141_27_173, k141_47_121, k141_4_32, k141_53_73